VALINE, LEUCINE, AND ISOLEUCINE METABOLISM in an organism or community that the file does not name
Subsystem of reduced_model_S40 (LewisLabUCSD/iCHO3K), a genome-scale metabolic model of an organism or community that the file does not name. It holds 31 reactions and 39 genes.

reaction | equation | compartment | EC | gene rule | PMID
isoleucine transaminase | 2-oxoglutarate + l-isoleucine ⇌ l-glutamate(1-) + (s)-3-methyl-2-oxopentanoate | cytosol | 2.6.1.42 | Bcat1 | -
leucine transaminase | 2-oxoglutarate + l-leucine ⇌ l-glutamate(1-) + 4-methyl-2-oxopentanoate | cytosol | 2.6.1.42, 2.6.1.6, 2.6.1.67 | Bcat1 | -
valine transaminase | 2-oxoglutarate + l-valine ⇌ l-glutamate(1-) + 3-methyl-2-oxobutanoate | cytosol | 2.6.1.42, 2.6.1.6 | Bcat1 | -
2-oxoisovalerate dehydrogenase (acylating; 4-methyl-2-oxopentaoate), mitochondrial | coenzyme a + nicotinamide adenine dinucleotide + 4-methyl-2-oxopentanoate → nicotinamide adenine dinucleotide - reduced + co2 + isovaleryl-coa | mitochondrion | 1.2.1, 1.2.1.25 | (LOC100759869 and Bckdhb and Bckdha and Dld) or (Bckdha and Bckdhb and LOC100759869 and LOC100774281) | -
acyl-CoA dehydrogenase (isovaleryl-CoA), mitochondrial | flavin adenine dinucleotide oxidized + isovaleryl-coa → flavin adenine dinucleotide reduced + 3-methylbut-2-enoyl-coa | mitochondrion | 1.3.8.4, 1.3.8.7, 1.3.99.10 | Ivd | -
methylcrotonoyl-CoA carboxylase, mitochondrial | atp c10h12n5o13p3 + bicarbonate + 3-methylbut-2-enoyl-coa → proton + adp c10h12n5o10p2 + phosphate + 3-methylglutaconyl-coa | mitochondrion | 6.4.1.4 | Mccc1 and Mccc2 | -
methylglutaconyl-CoA hydratase (reversible), mitochondrial | h2o + 3-methylglutaconyl-coa ⇌ hydroxymethylglutaryl coa c27h39n7o20p3s | mitochondrion | 4.2.1.18 | Auh | -
3-Methylbutanoyl Coenzyme A: (Acceptor) 2, 3-Oxidoreductase Valine, Leucine And Isoleucine Degradation | ubiquinone-10 + isovaleryl-coa ⇌ ubiquinol-10 + 3-methylbut-2-enoyl-coa | mitochondrion | - | Acadm or Ivd | -
2-oxoisovalerate dehydrogenase (acylating; 3-methyl-2-oxobutanoate), mitochondrial | coenzyme a + nicotinamide adenine dinucleotide + 3-methyl-2-oxobutanoate → nicotinamide adenine dinucleotide - reduced + co2 + isobutyryl-coa | mitochondrion | 1.2.1.25 | (LOC100759869 and Bckdhb and Bckdha and Dld) or (Bckdha and Bckdhb and LOC100759869 and LOC100774281) | -
acyl-CoA dehydrogenase (isobutyryl-CoA), mitochondrial | flavin adenine dinucleotide oxidized + isobutyryl-coa → flavin adenine dinucleotide reduced + 2-methylprop-2-enoyl-coa | mitochondrion | 1.3.8, 1.3.99.3 | Acadsb | -
3-hydroxyacyl-CoA dehydratase (3-hydroxyisobutyryl-CoA) (mitochondria) | h2o + 2-methylprop-2-enoyl-coa ⇌ (s)-3-hydroxyisobutyryl-coa | mitochondrion | 4.2.1.17 | Echs1 or (Hadha and Hadhb) or Ehhadh | -
3-hydroxyisobutyryl-CoA hydrolase, mitochondrial | h2o + (s)-3-hydroxyisobutyryl-coa → coenzyme a + proton + 3-hydroxy-2-methylpropanoate | mitochondrion | 3.1.2.4 | Hibch | -
3-hydroxyisobutyrate dehydrogenase, mitochondrial | nicotinamide adenine dinucleotide + 3-hydroxy-2-methylpropanoate ⇌ proton + nicotinamide adenine dinucleotide - reduced + 2-methyl-3-oxopropanoate | mitochondrion | 1.1.1.31 | Hibadh | -
malonate-semialdehyde dehydrogenase (acetylating), mitochondrial | coenzyme a + nicotinamide adenine dinucleotide + 2-methyl-3-oxopropanoate → proton + nicotinamide adenine dinucleotide - reduced + (r)-methylmalonyl-coa(5-) | mitochondrion | 1.2.1.18 | Aldh6a1 | -
methylmalonyl-CoA epimerase/racemase | (r)-methylmalonyl-coa(5-) ⇌ (s)-methylmalonyl-coa(5-) | mitochondrion | 5.1.99.1 | Mcee | -
Methylmalonyl-CoA decarboxylase, mitochondrial | proton + (s)-methylmalonyl-coa(5-) → co2 + propanoyl-coa | mitochondrion | 4.1.1.41, 4.1.1.9 | Mlycd | -
acetyl-CoA C-acetyltransferase, mitochondrial | coenzyme a + 2-methyl-3-acetoacetyl-coa ⇌ acetyl-coa + propanoyl-coa | mitochondrion | 2.3.1.16, 2.3.1.9 | Acat1 | -
Propionyl-CoA carboxylase, mitochondrial | atp c10h12n5o13p3 + bicarbonate + propanoyl-coa → proton + adp c10h12n5o10p2 + phosphate + (s)-methylmalonyl-coa(5-) | mitochondrion | 6.4.1.3 | Pccb and Pcca | -
(S)-Methylmalonyl-CoA hydrolase | h2o + (s)-methylmalonyl-coa(5-) → coenzyme a + proton + methylmalonate | mitochondrion | 3.1.2.17 | Acsf3 or Acsf2 | -
(S)-Methylmalonate semialdehyde:NAD+ oxidoreductase, mitochondrial | h2o + nicotinamide adenine dinucleotide + 2-methyl-3-oxopropanoate ⇌ 2 proton + nicotinamide adenine dinucleotide - reduced + methylmalonate | mitochondrion | 1.2.1.3 | Aldh7a1 or Aldh2 or LOC100757658 or Aldh9a1 or Aldh1b1 | -
methylmalonyl-CoA mutase | (r)-methylmalonyl-coa(5-) ⇌ succinyl-coa | mitochondrion | 5.4.99.2 | Mmut | -
3-oxoacid CoA-transferase | succinyl-coa + acetoacetate ⇌ succinate + acetoacetyl-coa | mitochondrion | 2.8.3.5 | Oxct1 or LOC100771204 or LOC100772647 or LOC113833845 | -
(S)-3-Hydroxyisobutyryl Coenzyme A Hydro-Lyase Valine, Leucine And Isoleucine Degradation | h2o + 2-methylprop-2-enoyl-coa → 3-hydroxyisobutyryl coenzyme a | mitochondrion | - | Hadha and Ehhadh and Echs1 | -
2-Methylpropanoyl Coenzyme A:Oxygen 2, 3-Oxidoreductase Valine, Leucine And Isoleucine Degradation | ubiquinone-10 + isobutyryl-coa → ubiquinol-10 + 2-methylprop-2-enoyl-coa | mitochondrion | - | Acads | -
RE3326 | dihydrolipoamide c8h17nos2 + isobutyryl-coa ⇌ coenzyme a + s-(2-methylpropanoyl)-dihydrolipoamide | mitochondrion | - | Bckdhb | -
Dihydrolipoyllysine-residue (2-methylpropanoyl)transferase, Isovaleryl-CoA forming | coenzyme a + s-(2-methylpropanoyl)-dihydrolipoamide → dihydrolipoamide c8h17nos2 + isobutyryl-coa | mitochondrion | 2.3.1.168 | LOC100759869 | -
2-oxoisovalerate dehydrogenase (acylating; 3-methyl-2-oxopentanoate), mitochondrial | coenzyme a + nicotinamide adenine dinucleotide + (s)-3-methyl-2-oxopentanoate → nicotinamide adenine dinucleotide - reduced + co2 + 2-methylbutanoyl-coa | mitochondrion | 1.2.1, 1.2.1.25 | (LOC100759869 and Bckdhb and Bckdha and Dld) or (Bckdha and Bckdhb and LOC100759869 and LOC100774281) | -
acyl-CoA dehydrogenase (2-methylbutanoyl-CoA), mitochondrial | flavin adenine dinucleotide oxidized + 2-methylbutanoyl-coa → flavin adenine dinucleotide reduced + trans-2-methylbut-2-enoyl-coa | mitochondrion | 1.3.99.3 | Acadsb | -
2-Methylprop-2-enoyl-CoA (2-Methylbut-2-enoyl-CoA), mitochondrial | h2o + trans-2-methylbut-2-enoyl-coa ⇌ (s)-3-hydroxy-2-methylbutyryl-coa | mitochondrion | 4.2.1.17 | Echs1 or (Hadha and Hadhb) or Ehhadh | -
3-hydroxyacyl-CoA dehydrogenase (2-Methylacetoacetyl-CoA), mitochondrial | nicotinamide adenine dinucleotide + (s)-3-hydroxy-2-methylbutyryl-coa ⇌ proton + nicotinamide adenine dinucleotide - reduced + 2-methyl-3-acetoacetyl-coa | mitochondrion | 1.1.1.178, 1.1.1.35 | Hsd17b10 or Ehhadh or Hadh | -
(S)-2-Methylbutanoyl Coenzyme A:Acceptor 2, 3-Oxidoreductase Valine, Leucine And Isoleucine Degradation | ubiquinone-10 + 2-methylbutanoyl-coa ⇌ ubiquinol-10 + trans-2-methylbut-2-enoyl-coa | mitochondrion | - | (Acadm and Acadsb) or (Acadsb and Acads) | -

Genes: LOC100759869, Hibch, Acat1, Acadsb, Ivd, Echs1, Hadha, Hadhb, Ehhadh, Hsd17b10, Hadh, Hibadh, Bcat1, Mccc1, Mccc2, Auh, Mlycd, Mcee, Mmut, Aldh6a1, Oxct1, LOC100771204, LOC100772647, LOC113833845, Bckdhb, Bckdha, Dld, LOC100774281, Pccb, Pcca, Acads, Acsf3, Acsf2, Acadm, Aldh7a1, Aldh2, LOC100757658, Aldh9a1, Aldh1b1